AGORA2 Clostridioides difficile 70 100 2010: Plant polysaccharide degradation
Organism: Clostridioides difficile 70 100 2010
6 reactions and 11 genes.

reaction | equation | compartment | EC | gene rule | PMID
ABGAFT: UDP-apiose:apigenin 7-O-beta-D-glucoside 2-O-beta-D-apiofuranosyltransferase | Apigenin 7-O-beta-D-glucoside + UDP-apiose <=> Apigenin 7-O-[beta-D-apiosyl-(1->2)-beta-D-glucoside] + H+ + UDP | cytosol | - | HMPREF9945_RS11595 | -
STYSGH: a-galactosidase (stachyose) | H2O + Stachyose <=> D-Galactose + Raffinose | cytosol | 3.2.1.22 | - | -
RAFH: raffinose hydrolyzing enzyme | H2O + Raffinose => D-Fructose + Melibiose | cytosol | 3.2.1.26 | HMPREF9945_RS04545 | -
GALS3: a-galactosidase (melibiose) | H2O + Melibiose => D-Galactose + D-glucose | cytosol | 3.2.1.22 | - | -
SUCR: sucrose hydrolyzing enzyme | H2O + Sucrose => D-Fructose + D-glucose | cytosol | 3.2.1.26 | WP_003439971.1 or mngB or HMPREF9945_RS00770 or HMPREF9945_RS03155 or HMPREF9945_RS02770 | -
VCNH: Vicianin hydrolase | Benzaldehyde cyanohydrin + Vicianose <=> H2O + (R)-Vicianin | cytosol | - | HMPREF9945_RS09350 or HMPREF9945_RS02925 or HMPREF9945_RS01060 or KNZ77_RS04645 | -

Genes: HMPREF9945_RS11595, HMPREF9945_RS04545, WP_003439971.1, mngB, HMPREF9945_RS00770, HMPREF9945_RS03155, HMPREF9945_RS02770, HMPREF9945_RS09350, HMPREF9945_RS02925, HMPREF9945_RS01060, KNZ77_RS04645